Nicotinate and nicotinamide metabolism in Isoptericola variabilis (strain 225)
Subsystem of Path2Models BMID000000141307, a genome-scale metabolic model of Isoptericola variabilis (strain 225). It holds 31 reactions and 30 genes.
The model assigns no subsystems; reactions are grouped by the KEGG pathway of their KEGG reaction, so a group may be only a fragment of its pathway. Arrows are two-way because the pipeline did not curate directions.

reaction | equation | compartment | EC | gene rule | PMID
MNXR55085_i: L-aspartate:oxygen oxidoreductase | H(+) + hydrogen peroxide + Iminoaspartate <-> dioxygen + L-aspartate(1-) | intracellular | 1.4.3.16 | Isova_2646 or MetaCyc_GI39_2695_MONOMER | -
MNXR60407_i: L-aspartate:NADP+ oxidoreductase (deaminating) | H(+) + H(+) + Iminoaspartate + NADPH <-> L-aspartate(1-) + NADP(+) | intracellular | 1.4.1.21 | Isova_2646 | -
MNXR55081_i: L-aspartate:NAD+ oxidoreductase (deaminating) | H(+) + H(+) + NADH(2-) + Iminoaspartate <-> L-aspartate(1-) + NAD(+) | intracellular | 1.4.1.21 | Isova_2646 | -
MNXR33034_i: Deamido-NAD+:L-glutamine amido-ligase (AMP-forming) | H2O + ATP + deamido-NAD(2-) + L-glutamine zwitterion <-> H(+) + diphosphate(3-) + AMP + NAD(+) + L-glutamate | intracellular | 6.3.1.5, 6.3.5.1 | Isova_2887 or MetaCyc_GI39_2945_MONOMER | -
MNXR3745_i: NAD+ phosphohydrolase | H2O + NAD(+) <-> 2 H(+) + AMP + beta-nicotinamide D-ribonucleotide | intracellular | 3.6.1.22, 3.6.1.9, 6.5.1.2 | Isova_0829 or MetaCyc_GI39_1823_MONOMER or MetaCyc_GI39_2215_MONOMER | -
MNXR3827_i: ATP:nicotinamide-nucleotide adenylyltransferase | H(+) + ATP + beta-nicotinamide D-ribonucleotide <-> diphosphate(3-) + NAD(+) | intracellular | 2.7.7.1, 2.7.7.18 | Isova_2060 | -
MNXR3759_i: ATP:NAD+ 2'-phosphotransferase | H(+) + NADP(+) + ADP <-> ATP + NAD(+) | intracellular | 2.7.1.23 | Isova_1354 or Isova_2025 or Isova_2026 or MetaCyc_GI39_1378_MONOMER | -
MNXR3771_i: NADPH:NAD+ oxidoreductase | NADPH + NAD(+) <-> NADH(2-) + NADP(+) | intracellular | 1.6.1.1, 1.6.1.2 | Isova_2025 or Isova_2026 or Isova_1354 or MetaCyc_GI39_2063_MONOMER or MetaCyc_GI39_2062_MONOMER | -
MNXR56765_i: 2,6-dihydroxypyridine,NADH:oxygen oxidoreductase (3-hydroxylating) | H(+) + H2O + 6,3-dihydroxy-2-pyridinone + NAD(+) <-> H(+) + NADH(2-) + pyridine-2,6-diol + dioxygen | intracellular | 1.14.13.10 | - | -
MNXR60430_i: 2,6-dihydroxypseudooxynicotinehydrolase | H2O + 2,6-dihydroxypseudooxynicotine <-> H(+) + pyridine-2,6-diol + 4-(methylamino)butyrate | intracellular | 3.7.1.-, 3.7.1.19 | - | -
MNXR61354_i: 4-methylaminobutyrate oxidase (demethylating) | H2O + dioxygen + 4-(methylamino)butyrate <-> 4-aminobutanoate + hydrogen peroxide + formaldehyde | intracellular | 1.5.3.19 | - | -
MNXR61353_i: 4-methylaminobutanoate methylamidohydrolase | H2O + dioxygen + 4-(methylamino)butyrate <-> 4-oxobutanoate + hydrogen peroxide + methylammonium | intracellular | 1.5.3.21 | - | -
MNXR7305_i: (R)-6-hydroxynicotine:oxygen oxidoreductase | H2O + (R)-6-hydroxynicotinium + dioxygen <-> 6-hydroxypseudooxynicotine + hydrogen peroxide | intracellular | 1.5.3.6 | MetaCyc_GI39_1644_MONOMER | -
MNXR60429_i: 6-hydroxypseudooxynicotinemonooxygenase | AH2 + 2,6-dihydroxypseudooxynicotine <-> 6-hydroxypseudooxynicotine + H2O + an oxidized electron acceptor | intracellular | 1.14.18.-, 1.5.99.14 | - | -
MNXR7304_i: (S)-6-Hydroxynicotine:oxygen oxidoreductase | (S)-6-hydroxynicotinium(1+) + H2O + dioxygen <-> 6-hydroxypseudooxynicotine + hydrogen peroxide | intracellular | 1.5.3.5 | - | -
MNXR3767_i: NADP+ 2'-phosphohydrolase | H2O + NADP(+) <-> NAD(+) + phosphate | intracellular | 3.1.3.- | - | -
MNXR3769_i: deamido-NAD+:ammonia ligase (AMP-forming) | H(+) + diphosphate(3-) + AMP + NAD(+) <-> NH4(+) + ATP + deamido-NAD(2-) | intracellular | 6.3.1.5, 6.3.5.1 | Isova_2887 or MetaCyc_GI39_2945_MONOMER | -
MNXR1659_i: Deamino-NAD+ nucleotidohydrolase | H2O + deamido-NAD(2-) <-> 2 H(+) + AMP + nicotinate beta-D-ribonucleotide | intracellular | 3.6.1.22, 3.6.1.9 | Isova_0829 | -
MNXR55770_i: Nicotinate-nucleotide:pyrophosphate phosphoribosyltransferase (carboxylating) | 2 H(+) + 5-phosphoribosyl diphosphate + quinolinate(2-) <-> diphosphate(3-) + CO(2) + nicotinate beta-D-ribonucleotide | intracellular | 2.4.2.19 | Isova_2645 or MetaCyc_GI39_2694_MONOMER | -
MNXR3870_i: Nicotinate D-ribonucleotide phosphohydrolase | nicotinate beta-D-ribonucleotide + H2O <-> beta-D-ribosylnicotinate + phosphate | intracellular | 3.1.3.5 | Isova_1438 or Isova_2941 | -
MNXR3856_i: Nicotinate D-ribonucleoside:orthophosphate ribosyltransferase | H(+) + nicotinate + alpha-D-ribose 1-phosphate(2-) <-> beta-D-ribosylnicotinate + phosphate | intracellular | 2.4.2.1 | Isova_0977 | -
MNXR3836_i: ATP:nicotinamide-nucleotide adenylyltransferase | H(+) + nicotinate beta-D-ribonucleotide + ATP <-> diphosphate(3-) + deamido-NAD(2-) | intracellular | 2.7.7.1, 2.7.7.18 | Isova_2060 or MetaCyc_GI39_2098_MONOMER | -
MNXR55749_i: Nicotinate D-ribonucleotide:diphosphate phosphoribosyltransferase | H(+) + nicotinate + 5-phosphoribosyl diphosphate <-> diphosphate(3-) + nicotinate beta-D-ribonucleotide | intracellular | 2.4.2.11 | Isova_1024 or MetaCyc_GI39_1038_MONOMER | -
MNXR3828_i: Nicotinamide-D-ribonucleotide amidohydrolase | H2O + beta-nicotinamide D-ribonucleotide <-> NH4(+) + nicotinate beta-D-ribonucleotide | intracellular | 3.5.1.42 | - | -
MNXR3835_i: Nicotinamide amidohydrolase | H2O + nicotinamide <-> NH4(+) + nicotinate | intracellular | 3.5.1.19 | Isova_2524 or MetaCyc_GI39_332_MONOMER | -
MNXR3760_i: NAD nucleosidase, mitochondrial | H2O + NAD(+) <-> H(+) + nicotinamide + ADP-D-ribose | intracellular | 3.2.2.5, 3.2.2.6, 3.5.1.- | - | -
MNXR4360_i: N-Ribosylnicotinamide:orthophosphate ribosyltransferase | H(+) + nicotinamide + alpha-D-ribose 1-phosphate(2-) <-> beta-nicotinamide D-riboside + phosphate | intracellular | 2.4.2.1 | Isova_0977 | -
MNXR15016_i: Nicotinamide ribonucleotide phosphohydrolase | H2O + beta-nicotinamide D-ribonucleotide <-> beta-nicotinamide D-riboside + phosphate | intracellular | 3.1.3.5 | Isova_1438 or Isova_2941 or MetaCyc_GI39_459_MONOMER or MetaCyc_GI39_2999_MONOMER | -
MNXR55768_i: Nicotinamide D-ribonucleotide phosphoribohydrolase | H2O + beta-nicotinamide D-ribonucleotide <-> H(+) + nicotinamide + D-ribose 5-phosphate | intracellular | 3.2.2.14 | - | -
MNXR61383_i: 3,3'-bipyridine-2,2',5,5',6,6'-hexol:NADP+ 11-oxidoreductase | 3 H(+) + NADPH + Blue pigment <-> H(+) + NADP(+) + nicotine blue leuco form | intracellular | 1.1.1.328 | MetaCyc_GI39_192_MONOMER | -
MNXR55871_i: glycerone phosphate:iminosuccinate alkyltransferase (cyclizing) | Iminoaspartate + glycerone phosphate <-> 2 H2O + quinolinate(2-) + phosphate | intracellular | 2.5.1.72 | Isova_1835 or MetaCyc_GI39_1868_MONOMER | -

Genes: Isova_0829, Isova_2646, MetaCyc_GI39_2695_MONOMER, Isova_1835, MetaCyc_GI39_1868_MONOMER, Isova_2645, MetaCyc_GI39_2694_MONOMER, Isova_1438, Isova_2941, Isova_0977, Isova_2060, MetaCyc_GI39_2098_MONOMER, Isova_2887, MetaCyc_GI39_2945_MONOMER, Isova_1024, MetaCyc_GI39_1038_MONOMER, Isova_2524, MetaCyc_GI39_332_MONOMER, MetaCyc_GI39_1823_MONOMER, MetaCyc_GI39_2215_MONOMER, MetaCyc_GI39_459_MONOMER, MetaCyc_GI39_2999_MONOMER, Isova_1354, Isova_2025, Isova_2026, MetaCyc_GI39_1378_MONOMER, MetaCyc_GI39_2063_MONOMER, MetaCyc_GI39_2062_MONOMER, MetaCyc_GI39_1644_MONOMER, MetaCyc_GI39_192_MONOMER